Escherichia coli str. K-12 substr. MG1655 merged with RP_model_1_1 (brsynth/rptools): seed:Glycolate, glyoxylate interconversions
Organism: Escherichia coli K-12
4 reactions and 4 genes.
The model file names no subsystems; reactions are grouped by the subsystem or pathway that their identifiers have in BiGG, VMH, KEGG or MetaCyc, so a group may be only a fragment of its pathway.

1. R2B9950D1, EC 1.1.1.26, 1.1.1.29, 1.1.1.79
   H(+) + NADH + glyoxylate => glycolate + NAD(+)  (cytoplasm)
   Genes: GHRA_ECOLI or GHRB_ECOLI

2. RD4C00AA8, EC 1.2.1.21
   H2O + glycolaldehyde + NAD(+) => 2 H(+) + NADH + glycolate  (cytoplasm)
   Genes: ALDA_ECOLI

3. R8D02E99E, EC 1.1.1.79
   H(+) + NADPH + glyoxylate => glycolate + NADP(+)  (cytoplasm)
   Genes: GHRA_ECOLI or GHRB_ECOLI

4. RCF6F5C84, EC 3.1.3.18
   H2O + 2-phosphoglycolate => glycolate + phosphate  (cytoplasm)
   Genes: GPH_ECOLI

Genes: GHRA_ECOLI, GHRB_ECOLI, GPH_ECOLI, ALDA_ECOLI